Path2Models BMID000000141176: Glycine, serine and threonine metabolism
Organism: Erythrobacter litoralis (strain HTCC2594)
28 reactions and 41 genes.
The model assigns no subsystems; reactions are grouped by the KEGG pathway of their KEGG reaction, so a group may be only a fragment of its pathway. Arrows are two-way because the pipeline did not curate directions.

1. ATP:L-aspartate 4-phosphotransferase (MNXR861_i), EC 2.7.2.4
   ATP + L-aspartate(1-) ⇌ 4-phosphonato-L-aspartic acid(2-) + ADP  (intracellular)
   Genes: ELI_14545 or MetaCyc_GHLE_2957_MONOMER

2. L-Aspartate-4-semialdehyde:NADP+ oxidoreductase (phosphorylating) (MNXR832_i), EC 1.2.1.11
   H(+) + 4-phosphonato-L-aspartic acid(2-) + NADPH ⇌ L-aspartate 4-semialdehyde + NADP(+) + phosphate  (intracellular)
   Genes: ELI_07430 or MetaCyc_GHLE_1516_MONOMER

3. L-Homoserine:NAD+ oxidoreductase (MNXR3044_i), EC 1.1.1.3
   H(+) + NADH(2-) + L-aspartate 4-semialdehyde ⇌ L-homoserine zwitterion + NAD(+)  (intracellular)
   Genes: ELI_13775

4. ATP:L-homoserine O-phosphotransferase (MNXR3047_i), EC 2.7.1.39
   H(+) + O-phosphonato-L-homoserine(2-) + ADP ⇌ ATP + L-homoserine zwitterion  (intracellular)
   Genes: ELI_01555 or MetaCyc_GHLE_321_MONOMER

5. L-homoserine:NADP+ oxidoreductase (MNXR3045_i), EC 1.1.1.3
   H(+) + L-aspartate 4-semialdehyde + NADPH ⇌ L-homoserine zwitterion + NADP(+)  (intracellular)
   Genes: ELI_13775 or MetaCyc_GHLE_2803_MONOMER

6. 3-Phospho-D-glycerate:NAD+ 2-oxidoreductase (MNXR4184_i), EC 1.1.1.95
   H(+) + NADH(2-) + 3-phospho-hydroxypyruvate ⇌ 3-phospho-D-glycerate + NAD(+)  (intracellular)
   Genes: ELI_01970 or MetaCyc_GHLE_405_MONOMER

7. 2-Phospho-D-glycerate 2,3-phosphomutase (MNXR4195_i), EC 5.4.2.1, 5.4.2.4
   3-phospho-D-glycerate ⇌ 2-phospho-D-glycerate  (intracellular)
   Genes: ELI_13585 or MetaCyc_GHLE_2762_MONOMER

8. dihydrolipoylprotein:NAD+ oxidoreductase (MNXR2572_i), EC 1.8.1.4
   H(+) + NADH(2-) + lipoylprotein ⇌ dihydrolipoylprotein + NAD(+)  (intracellular)
   Genes: ELI_06145 or ELI_08010

9. S-aminomethyldihydrolipoylprotein:(6S)-tetrahydrofolate aminomethyltransferase (ammonia-forming) (MNXR55550_i), EC 2.1.2.10
   NH4(+) + dihydrolipoylprotein + (6R)-5,10-methylenetetrahydrofolate ⇌ (6S)-5,6,7,8-tetrahydrofolate + S(8)-aminomethyldihydrolipoylprotein  (intracellular)
   Genes: ELI_10075 or ELI_05650

10. glycine:lipoylprotein oxidoreductase (decarboxylating and acceptor-aminomethylating) (MNXR55549_i), EC 1.4.4.2
   CO(2) + S(8)-aminomethyldihydrolipoylprotein ⇌ glycine + lipoylprotein  (intracellular)
   Genes: ELI_10060 or ELI_10065

11. L-Allothreonine acetaldehyde-lyase (MNXR5056_i), EC 4.1.2.48, 4.1.2.49, 4.1.2.5
   glycine + acetaldehyde ⇌ L-allothreonine zwitterion  (intracellular)
   Genes: ELI_13610

12. 5,10-Methylenetetrahydrofolate:glycine hydroxymethyltransferase (MNXR2619_i), EC 2.1.2.1
   (6R)-5,10-methylenetetrahydrofolate + H2O + glycine ⇌ L-serine + (6S)-5,6,7,8-tetrahydrofolate  (intracellular)
   Genes: ELI_05650 or ELI_10075 or MetaCyc_GHLE_1157_MONOMER or MetaCyc_GHLE_2768_MONOMER

13. O-phospho-L-serine phosphohydrolase (MNXR4486_i), EC 3.1.3.2, 3.1.3.26, 3.1.3.3, 3.1.3.8
   H2O + O-phospho-L-serine ⇌ L-serine + phosphate  (intracellular)
   Genes: ELI_05525 or MetaCyc_GHLE_1132_MONOMER

14. L-serine ammonia-lyase (MNXR4812_i), EC 4.2.1.13, 4.3.1.15, 4.3.1.17, 4.3.1.19
   NH4(+) + pyruvate ⇌ L-serine  (intracellular)
   Genes: ELI_01630 or ELI_04715

15. CDP-diacylglycerol:L-serine 3-phosphatidyltransferase (MNXR58187_i), EC 2.7.8.8
   H(+) + CMP + 3-sn-phosphatidyl-L-serine ⇌ a CDP-diacylglycerol + L-serine  (intracellular)
   Genes: ELI_03755 or MetaCyc_GHLE_770_MONOMER

16. L-serine hydro-lyase [adding 1-C-(indol-3-yl)glycerol 3-phosphate; L-tryptophan and glyceraldehyde-3-phosphate-forming] (MNXR5139_i), EC 4.2.1.20
   H2O + D-glyceraldehyde 3-phosphate + L-tryptophan zwitterion ⇌ L-serine + (1S,2R)-1-C-(indol-3-yl)glycerol 3-phosphate(2-)  (intracellular)
   Genes: ELI_07590 or ELI_07595 or MetaCyc_GHLE_1549_MONOMER or MetaCyc_GHLE_1550_MONOMER

17. L-Serine:glyoxylate aminotransferase (MNXR5465_i), EC 2.6.1.45
   L-serine + glyoxylate ⇌ glycine + 3-hydroxypyruvate  (intracellular)
   Genes: ELI_05650

18. L-threonine acetaldehyde-lyase (glycine-forming) (MNXR5055_i), EC 4.1.2.48, 4.1.2.5
   glycine + acetaldehyde ⇌ L-threonine zwitterion  (intracellular)
   Genes: ELI_13610 or MetaCyc_GHLE_2768_MONOMER

19. L-threonine ammonia-lyase (2-oxobutanoate-forming) (MNXR5058_i), EC 4.3.1.19
   NH4(+) + 2-oxobutanoate ⇌ L-threonine zwitterion  (intracellular)
   Genes: ELI_01630 or ELI_04715 or MetaCyc_GHLE_336_MONOMER

20. O-phospho-L-homoserine phosphate-lyase (adding water;L-threonine-forming) (MNXR5064_i), EC 4.2.3.1, 4.2.99.2
   O-phosphonato-L-homoserine(2-) + H2O ⇌ L-threonine zwitterion + phosphate  (intracellular)
   Genes: ELI_02760 or MetaCyc_GHLE_565_MONOMER

21. L-threonine:NAD+ oxidoreductase (MNXR5057_i), EC 1.1.1.103
   2 H(+) + NADH(2-) + L-2-amino-3-oxobutanoate ⇌ L-threonine zwitterion + NAD(+)  (intracellular)

22. succinyl-CoA:glycine C-succinyltransferase (decarboxylating) (MNXR628_i), EC 2.3.1.37
   H(+) + glycine + succinyl-CoA(5-) ⇌ CoA + CO(2) + 5-aminolevulinate  (intracellular)
   Genes: ELI_04785

23. glycine:oxygen oxidoreductase (deaminating) (MNXR2774_i), EC 1.4.3.19, 1.4.3.3
   H2O + glycine + dioxygen ⇌ NH4(+) + hydrogen peroxide + glyoxylate  (intracellular)
   Genes: MetaCyc_GHLE_318_MONOMER

24. aminoacetone:oxygen oxidoreductase(deaminating) (MNXR314_i), EC 1.4.3.21, 1.4.3.4
   NH4(+) + hydrogen peroxide + methylglyoxal ⇌ ammonioacetone + H2O + dioxygen  (intracellular)

25. L-cystathionine cysteine-lyase (deaminating; 2-oxobutanoate-forming) (MNXR1358_i), EC 4.4.1.1
   H2O + L-cystathionine dizwitterion ⇌ NH4(+) + 2-oxobutanoate + L-cysteine zwitterion  (intracellular)
   Genes: MetaCyc_GHLE_356_MONOMER

26. L-serine hydro-lyase (adding homocysteine; L-cystathionine-forming) (MNXR1363_i), EC 4.2.1.22
   H2O + L-cystathionine dizwitterion ⇌ homocysteine zwitterion + L-serine  (intracellular)
   Genes: MetaCyc_GHLE_356_MONOMER

27. Trimethylaminoacetate:L-homosysteine S-methyltransferase (MNXR949_i), EC 2.1.1.5
   homocysteine zwitterion + betaine ⇌ N,N-dimethylglycine zwitterion + L-methionine zwitterion  (intracellular)
   Genes: ELI_10080 or ELI_10090

28. 3-Phosphoserine:2-oxoglutarate aminotransferase (MNXR32268_i), EC 2.6.1.52
   2-oxoglutarate + O-phospho-L-serine ⇌ 3-phospho-hydroxypyruvate + L-glutamate  (intracellular)
   Genes: ELI_01955 or MetaCyc_GHLE_402_MONOMER